Escherichia_albertii_Metacyc (JunGeng/Microbiota-D3): flavin biosynthesis II (archaea)
Organism: Escherichia albertii
5 reactions and 6 genes.

- ATP + FMN + H+ -> FAD + diphosphate in the system. FAD synthetase;FMN adenylyltransferase (EC 2.7.7.2), encoded by WP_113622964.1.
- D-ribulose 5-phosphate -> 1-deoxy-L-glycero-tetrulose 4-phosphate + formate + H+ in the system. 3,4-dihydroxy-2-butanone-4-phosphate synthase;3,4-dihydroxy-2-butanone 4-phosphate synthase;3,4 dihydroxy-2-butanone-4-phosphate synthase (EC 4.1.99.12), encoded by ribB [WP_001077007.1].
- 5-amino-6-(D-ribitylamino)uracil + 1-deoxy-L-glycero-tetrulose 4-phosphate -> 6,7-dimethyl-8-(1-D-ribityl)lumazine + H+ + phosphate + 2 H2O in the system. 6,7-dimethyl-8-ribityllumazine synthase (EC 2.5.1.78), encoded by ribH [WP_001021162.1].
- 2 6,7-dimethyl-8-(1-D-ribityl)lumazine + H+ -> 5-amino-6-(D-ribitylamino)uracil + riboflavin in the system. riboflavine synthetase;riboflavin synthase;riboflaving synthase (EC 2.5.1.9), encoded by PS053_RS03350 [WP_000493957.1].
- 5-amino-6-(5-phospho-D-ribitylamino)uracil + H2O -> 5-amino-6-(D-ribitylamino)uracil + phosphate in the system. 5-amino-6-(5-phospho-D-ribitylamino)uracil phosphatase (EC 3.1.3.104), encoded by WP_001213595.1 or WP_113622830.1.

Genes: WP_113622964.1, ribB, WP_001213595.1, WP_113622830.1, PS053_RS03350, ribH